A KEGG organism pathway
Organism: Methylobacterium sp. NI91 (Prokaryotes > Bacteria > Alphaproteobacteria > Methylobacterium)
Genes are placed on KEGG's reference pathway by orthology. The organism may not use every step.

Reactions:
1-Hydroxymethylnaphthalene => 1-Naphthaldehyde. 1-Hydroxymethylnaphthalene + NAD+ <=> 1-Naphthaldehyde + NADH + H+ (R06917, EC 1.1.1.1). Catalysed by alcohol dehydrogenase: GU700_22835.
(2-Naphthyl)methanol => 2-Naphthaldehyde. (2-Naphthyl)methanol + NAD+ <=> 2-Naphthaldehyde + NADH + H+ (R06927, EC 1.1.1.1). Catalysed by alcohol dehydrogenase: GU700_22835.

This pathway is Naphthalene degradation - Methylobacterium sp. NI91.
KEGG pathway meni00626
Class: Metabolism > Xenobiotics biodegradation and metabolism
